One subsystem of 717960.3 (emmamglass/PATHGENN), a genome-scale metabolic model of Faecalitalea cylindroides T2-87: 3 reactions and 8 genes.
The model file names no subsystems; reactions are grouped by the subsystem or pathway that their identifiers have in BiGG, VMH, KEGG or MetaCyc, so a group may be only a fragment of its pathway.
Identifiers like euc:EC1_01150 are KEGG genes, often of other species, which seem to stand in for this genome's matching genes.

1. ATP:carbamate phosphotransferase, EC 2.7.2.2
   Carbamate + ATP <=> ADP + Carbamoylphosphate  (cytosol)
   Genes: euc:EC1_01150 or euc:EC1_12630 or cia:BEN51_06965 or fro:AALO17_01600

2. ethylnitronate:oxygen 2-oxidoreductase (nitrite-forming), EC 1.13.12.16
   Ethylnitronate + O2 + H+ + FMNH2 <=> Nitrite + H2O + FMN + Acetaldehyde  (cytosol)
   Genes: amic:Ami3637_09295 or euc:EC1_01290

3. reduced ferredoxin:dinitrogen oxidoreductase (ATP-hydrolysing), EC 1.18.6.1
   N2 + 16 H2O + 16 ATP + 8 Reducedferredoxin <=> 16 ADP + 16 Phosphate + 2 NH3 + 6 H+ + 8 Oxidizedferredoxin + H2  (cytosol)
   Genes: mig:Metig_1207 or mig:Metig_1419

Genes: euc:EC1_01150, euc:EC1_12630, cia:BEN51_06965, fro:AALO17_01600, amic:Ami3637_09295, euc:EC1_01290, mig:Metig_1207, mig:Metig_1419

Subsystem: Nitrogen metabolism